One subsystem of Path2Models BMID000000142424, a genome-scale metabolic model of Nitrososphaera gargensis (strain Ga9.2): 24 reactions and 13 genes.
The model assigns no subsystems; reactions are grouped by the KEGG pathway of their KEGG reaction, so a group may be only a fragment of its pathway. Arrows are two-way because the pipeline did not curate directions.

- H2O + citraconate(2-) <-> D-erythro-3-methylmalate(2-) in the intracellular. R03898 (EC 4.2.1.35), encoded by leuC or leuD or NGAR_RS11500 or NGAR_RS11505.
- NADH(2-) + CO(2) + 2-oxobutanoate <-> D-erythro-3-methylmalate(2-) + NAD(+) in the intracellular. (2R,3S)-3-methylmalate:NAD+ oxidoreductase (EC 1.1.1.85, 1.1.1.n5), encoded by NGAR_RS10490.
- H(+) + NADH(2-) + (2S)-2-isopropyl-3-oxosuccinate(2-) <-> NAD(+) + (2R,3S)-3-isopropylmalate(2-) in the intracellular. 3-Isopropylmalate:NAD+ oxidoreductase (EC 1.1.1.85), encoded by NGAR_RS10490.
- (2R,3S)-3-isopropylmalate(2-) <-> 2-isopropylmaleate(2-) + H2O in the intracellular. 3-Isopropylmalate hydro-lyase (EC 4.2.1.33), encoded by leuC or leuD or NGAR_RS11500 or NGAR_RS11505.
- (2S)-2-isopropylmalate(2-) <-> 2-isopropylmaleate(2-) + H2O in the intracellular. 2-Isopropylmalate hydro-lyase (EC 4.2.1.33), encoded by leuC or leuD or NGAR_RS11500 or NGAR_RS11505.
- H(+) + NADH(2-) + NH4(+) + 4-methyl-2-oxopentanoate <-> L-leucine zwitterion + H2O + NAD(+) in the intracellular. L-leucine:NAD+ oxidoreductase (deaminating) (EC 1.4.1.9), encoded by NGAR_RS09880 or NGAR_RS15875.
- 4-methyl-2-oxopentanoate + L-glutamate <-> L-leucine zwitterion + 2-oxoglutarate in the intracellular. L-Leucine:2-oxoglutarate aminotransferase (EC 2.6.1.42, 2.6.1.6, 2.6.1.67), encoded by NGAR_RS09880 or NGAR_RS15875.
- 3-methyl-2-oxobutanoate + L-glutamate <-> L-valine zwitterion + 2-oxoglutarate in the intracellular. L-Valine:2-oxoglutarate aminotransferase (EC 2.6.1.42, 2.6.1.6), encoded by NGAR_RS09880 or NGAR_RS15875.
- 2-oxoglutarate + L-isoleucine zwitterion <-> (S)-3-methyl-2-oxovalerate + L-glutamate in the intracellular. L-Isoleucine:2-oxoglutarate aminotransferase (EC 2.6.1.42, 2.6.1.67), encoded by NGAR_RS09880 or NGAR_RS15875.
- H2O + (S)-3-methyl-2-oxovalerate <-> (2R,3R)-2,3-dihydroxy-3-methylpentanoate in the intracellular. (R)-2,3-Dihydroxy-3-methylpentanoate hydro-lyase (EC 4.2.1.9), encoded by ilvD.
- H(+) + (R)-3-hydroxy-3-methyl-2-oxopentanoate + NADPH <-> (2R,3R)-2,3-dihydroxy-3-methylpentanoate + NADP(+) in the intracellular. (R)-2,3-Dihydroxy-3-methylpentanoate:NADP+ oxidoreductase (isomerizing) (EC 1.1.1.86), encoded by ilvC.
- H(+) + 3-hydroxy-3-methyl-2-oxobutanoate + NADPH <-> NADP(+) + 2,3-dihydroxy-3-methylbutanoate in the intracellular. (R)-2,3-Dihydroxy-3-methylbutanoate:NADP+ oxidoreductase (isomerizing) (EC 1.1.1.86), encoded by ilvC.
- 2,3-dihydroxy-3-methylbutanoate <-> H2O + 3-methyl-2-oxobutanoate in the intracellular. 2,3-Dihydroxy-3-methylbutanoate hydro-lyase (EC 4.2.1.9), encoded by ilvD.
- H2O + acetyl-CoA(4-) + 3-methyl-2-oxobutanoate <-> H(+) + CoA + (2S)-2-isopropylmalate(2-) in the intracellular. acetyl-CoA:3-methyl-2-oxobutanoate C-acetyltransferase (thioester-hydrolysing, carboxymethyl-forming) (EC 2.3.3.13, 4.1.3.12), encoded by NGAR_RS10485.
- 3-methyl-2-oxobutanoate + L-alanine zwitterion <-> L-valine zwitterion + pyruvate in the intracellular. L-Valine:pyruvate aminotransferase (EC 2.6.1.66), encoded by NGAR_RS09880 or NGAR_RS15875.
- H(+) + 2-oxobutanoate + pyruvate <-> (S)-2-hydroxy-2-ethyl-3-oxobutanoate + CO(2) in the intracellular. pyruvate:2-oxobutanoate acetaldehydetransferase (decarboxylating) (EC 2.2.1.6, 4.1.3.18), encoded by ilvB or ilvN.
- (S)-2-hydroxy-2-ethyl-3-oxobutanoate <-> (R)-3-hydroxy-3-methyl-2-oxopentanoate in the intracellular. (S)-2-Aceto-2-hydroxybutanoate:NADP+ oxidoreductase (isomerizing) (EC 1.1.1.86, 5.4.99.3), encoded by ilvC.
- H(+) + 2 pyruvate <-> CO(2) + 2-acetyllactate in the intracellular. pyruvate:pyruvate acetaldehydetransferase (decarboxylating) (EC 2.2.1.6, 4.1.3.18), encoded by ilvB or ilvN.
- 3-hydroxy-3-methyl-2-oxobutanoate <-> 2-acetyllactate in the intracellular. 2-Acetolactate methylmutase (EC 1.1.1.86, 5.4.99.3), encoded by ilvC.
- H(+) + (2S)-2-isopropyl-3-oxosuccinate(2-) <-> CO(2) + 4-methyl-2-oxopentanoate in the intracellular. R01652 (EC 1.1.1.85), encoded by NGAR_RS10490.
- H(+) + NADH(2-) + NH4(+) + 3-methyl-2-oxobutanoate <-> L-valine zwitterion + H2O + NAD(+) in the intracellular. L-Valine:NAD+ oxidoreductase(deaminating) (EC 1.4.1.23, 1.4.1.9), encoded by NGAR_RS09880 or NGAR_RS15875.
- H2O + L-isoleucine zwitterion + NAD(+) <-> H(+) + NADH(2-) + NH4(+) + (S)-3-methyl-2-oxovalerate in the intracellular. L-Isoleucine:NAD+ oxidoreductase(deaminating) (EC 1.4.1.9), encoded by NGAR_RS09880 or NGAR_RS15875.
- NH4(+) + 2-oxobutanoate <-> L-threonine zwitterion in the intracellular. L-threonine ammonia-lyase (2-oxobutanoate-forming) (EC 4.3.1.19), encoded by ilvA.
- H2O + citraconate(2-) <-> D-citramalate(2-) in the intracellular. (R)-2-Methylmalate hydro-lyase (EC 4.2.1.35), encoded by leuC or leuD or NGAR_RS11500 or NGAR_RS11505.

Genes: ilvA, NGAR_RS09880, NGAR_RS15875, leuC, leuD, NGAR_RS11500, NGAR_RS11505, NGAR_RS10490, ilvC, NGAR_RS10485, ilvD, ilvB, ilvN

Subsystem: Valine, leucine and isoleucine biosynthesis